Microcystis_aeruginosa_PCC_9808_net_KBase_model (jackmeersman/ComputationalBiologyResearch): Vitamin B6 metabolism
Organism: Microcystis aeruginosa PCC 9808
11 reactions and 8 genes.
The model file names no subsystems; reactions are grouped by the subsystem or pathway that their identifiers have in BiGG, VMH, KEGG or MetaCyc, so a group may be only a fragment of its pathway.

1. D-erythrose 4-phosphate:NAD+ oxidoreductase (rxn01331_c0), EC 1.2.1.72
   H2O + NAD + D-Erythrose4-phosphate => NADH + 2 H+ + 4-Phosphoerythronate  (cytosol_0)
   Genes: kb|g.24955.CDS.1099

2. NAD-dependent threonine 4-phosphate dehydrogenase (rxn03951_c0), EC 1.1.1.262
   NAD + 4-(Phosphonooxy)-threonine <=> NADH + H+ + 2-Amino-3-oxo-4-phosphonooxybutyrate  (cytosol_0)
   Genes: ((kb|g.24955.CDS.1373)) or ((kb|g.24955.CDS.1373))

3. rxn05116 (rxn05116_c0)
   H+ + 2-Amino-3-oxo-4-phosphonooxybutyrate => CO2 + 3-Amino-2-oxopropyl phosphate  (cytosol_0)
   Genes: kb|g.24955.CDS.1373

4. pyridoxine 5'-phosphate synthase (rxn04070_c0), EC 2.6.99.2
   1-deoxy-D-xylulose5-phosphate + 3-Amino-2-oxopropyl phosphate => 2 H2O + Phosphate + H+ + Pyridoxine phosphate  (cytosol_0)
   Genes: kb|g.24955.CDS.484

5. ATP pyridoxine 5 phosphotransferase (rxn01396_c0), EC 2.7.1.-, 2.7.1.35
   ATP + Pyridoxol <=> ADP + H+ + Pyridoxine phosphate  (cytosol_0)
   Genes: kb|g.24955.CDS.5136 or kb|g.24955.CDS.2054

6. Pyridoxine 5-phosphate:oxygen oxidoreductase (deaminating) (rxn00209_c0), EC 1.4.3.5
   O2 + Pyridoxine phosphate => Pyridoxal phosphate + H2O2  (cytosol_0)
   Genes: kb|g.24955.CDS.1736

7. ATP:pyridoxal 5'-phosphotransferase (rxn00124_c0), EC 2.7.1.35
   ATP + Pyridoxal <=> ADP + Pyridoxal phosphate + H+  (cytosol_0)
   Genes: kb|g.24955.CDS.5136 or kb|g.24955.CDS.2054

8. O-Phospho-4-hydroxy-L-threonine phospho-lyase (adding water) (rxn03446_c0), EC 4.2.3.1
   H2O + 4-(Phosphonooxy)-threonine => Phosphate + 4-Hydroxy-L-threonine  (cytosol_0)
   Genes: kb|g.24955.CDS.723 or kb|g.24955.CDS.3733

9. ATP:pyridoxal 5'-phosphotransferase (rxn01807_c0), EC 2.7.1.35
   ATP + PM <=> ADP + H+ + Pyridoxamine phosphate  (cytosol_0)
   Genes: kb|g.24955.CDS.5136 or kb|g.24955.CDS.2054

10. Pyridoxamine-5'-phosphate:oxygen oxidoreductase (deaminating) (rxn00208_c0), EC 1.4.3.5
   H2O + O2 + Pyridoxamine phosphate => NH3 + Pyridoxal phosphate + H2O2  (cytosol_0)
   Genes: kb|g.24955.CDS.1736

11. Pyridoxal 5 phosphate synthase (rxn05144_c0)
   D-Ribulose5-phosphate + Glyceraldehyde3-phosphate + L-Glutamine => Phosphate + 3 H2O + H+ + L-Glutamate + Pyridoxal phosphate  (cytosol_0)
   Genes: unknown gene